Transport [ce, erm] in Saccharomyces cerevisiae S288C
Subsystem of The Consensus Genome-Scale Metabolic Model of Yeast (hongzhonglu/digital_cell_course), a genome-scale metabolic model of Saccharomyces cerevisiae S288C. It holds 52 reactions and 1 gene.

1. 1-phosphatidyl-1D-myo-inositol (1-16:0, 2-16:1) transport, ER membrane-cell envelope
   1-phosphatidyl-1D-myo-inositol (1-16:0, 2-16:1) [endoplasmic reticulum membrane] <=> 1-phosphatidyl-1D-myo-inositol (1-16:0, 2-16:1) [cell envelope]

2. 1-phosphatidyl-1D-myo-inositol (1-16:1, 2-16:1) transport, ER membrane-cell envelope
   1-phosphatidyl-1D-myo-inositol (1-16:1, 2-16:1) [endoplasmic reticulum membrane] <=> 1-phosphatidyl-1D-myo-inositol (1-16:1, 2-16:1) [cell envelope]

3. 1-phosphatidyl-1D-myo-inositol (1-18:0, 2-16:1) transport, ER membrane-cell envelope
   1-phosphatidyl-1D-myo-inositol (1-18:0, 2-16:1) [endoplasmic reticulum membrane] <=> 1-phosphatidyl-1D-myo-inositol (1-18:0, 2-16:1) [cell envelope]

4. 1-phosphatidyl-1D-myo-inositol (1-18:1, 2-16:1) transport, ER membrane-cell envelope
   1-phosphatidyl-1D-myo-inositol (1-18:1, 2-16:1) [endoplasmic reticulum membrane] <=> 1-phosphatidyl-1D-myo-inositol (1-18:1, 2-16:1) [cell envelope]

5. 1-phosphatidyl-1D-myo-inositol (1-16:0, 2-18:1) transport, ER membrane-cell envelope
   1-phosphatidyl-1D-myo-inositol (1-16:0, 2-18:1) [endoplasmic reticulum membrane] <=> 1-phosphatidyl-1D-myo-inositol (1-16:0, 2-18:1) [cell envelope]

6. 1-phosphatidyl-1D-myo-inositol (1-16:1, 2-18:1) transport, ER membrane-cell envelope
   1-phosphatidyl-1D-myo-inositol (1-16:1, 2-18:1) [endoplasmic reticulum membrane] <=> 1-phosphatidyl-1D-myo-inositol (1-16:1, 2-18:1) [cell envelope]

7. 1-phosphatidyl-1D-myo-inositol (1-18:0, 2-18:1) transport, ER membrane-cell envelope
   1-phosphatidyl-1D-myo-inositol (1-18:0, 2-18:1) [endoplasmic reticulum membrane] <=> 1-phosphatidyl-1D-myo-inositol (1-18:0, 2-18:1) [cell envelope]

8. 1-phosphatidyl-1D-myo-inositol (1-18:1, 2-18:1) transport, ER membrane-cell envelope
   1-phosphatidyl-1D-myo-inositol (1-18:1, 2-18:1) [endoplasmic reticulum membrane] <=> 1-phosphatidyl-1D-myo-inositol (1-18:1, 2-18:1) [cell envelope]

9. phosphatidylcholine (1-16:0, 2-16:1) transport, ER membrane-cell envelope
   phosphatidylcholine (1-16:0, 2-16:1) [endoplasmic reticulum membrane] <=> phosphatidylcholine (1-16:0, 2-16:1) [cell envelope]

10. phosphatidylcholine (1-16:1, 2-16:1) transport, ER membrane-cell envelope
   phosphatidylcholine (1-16:1, 2-16:1) [endoplasmic reticulum membrane] <=> phosphatidylcholine (1-16:1, 2-16:1) [cell envelope]

11. phosphatidylcholine (1-18:0, 2-16:1) transport, ER membrane-cell envelope
   phosphatidylcholine (1-18:0, 2-16:1) [endoplasmic reticulum membrane] <=> phosphatidylcholine (1-18:0, 2-16:1) [cell envelope]

12. phosphatidylcholine (1-18:1, 2-16:1) transport, ER membrane-cell envelope
   phosphatidylcholine (1-18:1, 2-16:1) [endoplasmic reticulum membrane] <=> phosphatidylcholine (1-18:1, 2-16:1) [cell envelope]

13. phosphatidylcholine (1-16:0, 2-18:1) transport, ER membrane-cell envelope
   phosphatidylcholine (1-16:0, 2-18:1) [endoplasmic reticulum membrane] <=> phosphatidylcholine (1-16:0, 2-18:1) [cell envelope]

14. phosphatidylcholine (1-16:1, 2-18:1) transport, ER membrane-cell envelope
   phosphatidylcholine (1-16:1, 2-18:1) [endoplasmic reticulum membrane] <=> phosphatidylcholine (1-16:1, 2-18:1) [cell envelope]

15. phosphatidylcholine (1-18:0, 2-18:1) transport, ER membrane-cell envelope
   phosphatidylcholine (1-18:0, 2-18:1) [endoplasmic reticulum membrane] <=> phosphatidylcholine (1-18:0, 2-18:1) [cell envelope]

16. phosphatidylcholine (1-18:1, 2-18:1) transport, ER membrane-cell envelope
   phosphatidylcholine (1-18:1, 2-18:1) [endoplasmic reticulum membrane] <=> phosphatidylcholine (1-18:1, 2-18:1) [cell envelope]

17. phosphatidyl-L-serine (1-16:0, 2-16:1) transport, ER membrane-cell envelope
   phosphatidyl-L-serine (1-16:0, 2-16:1) [endoplasmic reticulum membrane] <=> phosphatidyl-L-serine (1-16:0, 2-16:1) [cell envelope]
   Genes: NEO1

18. phosphatidyl-L-serine (1-16:1, 2-16:1) transport, ER membrane-cell envelope
   phosphatidyl-L-serine (1-16:1, 2-16:1) [endoplasmic reticulum membrane] <=> phosphatidyl-L-serine (1-16:1, 2-16:1) [cell envelope]
   Genes: NEO1

19. phosphatidyl-L-serine (1-18:0, 2-16:1) transport, ER membrane-cell envelope
   phosphatidyl-L-serine (1-18:0, 2-16:1) [endoplasmic reticulum membrane] <=> phosphatidyl-L-serine (1-18:0, 2-16:1) [cell envelope]
   Genes: NEO1

20. phosphatidyl-L-serine (1-18:1, 2-16:1) transport, ER membrane-cell envelope
   phosphatidyl-L-serine (1-18:1, 2-16:1) [endoplasmic reticulum membrane] <=> phosphatidyl-L-serine (1-18:1, 2-16:1) [cell envelope]
   Genes: NEO1

21. phosphatidyl-L-serine (1-16:0, 2-18:1) transport, ER membrane-cell envelope
   phosphatidyl-L-serine (1-16:0, 2-18:1) [endoplasmic reticulum membrane] <=> phosphatidyl-L-serine (1-16:0, 2-18:1) [cell envelope]
   Genes: NEO1

22. phosphatidyl-L-serine (1-16:1, 2-18:1) transport, ER membrane-cell envelope
   phosphatidyl-L-serine (1-16:1, 2-18:1) [endoplasmic reticulum membrane] <=> phosphatidyl-L-serine (1-16:1, 2-18:1) [cell envelope]
   Genes: NEO1

23. phosphatidyl-L-serine (1-18:0, 2-18:1) transport, ER membrane-cell envelope
   phosphatidyl-L-serine (1-18:0, 2-18:1) [endoplasmic reticulum membrane] <=> phosphatidyl-L-serine (1-18:0, 2-18:1) [cell envelope]
   Genes: NEO1

24. phosphatidyl-L-serine (1-18:1, 2-18:1) transport, ER membrane-cell envelope
   phosphatidyl-L-serine (1-18:1, 2-18:1) [endoplasmic reticulum membrane] <=> phosphatidyl-L-serine (1-18:1, 2-18:1) [cell envelope]
   Genes: NEO1

25. lignoceric acid transport, cell envelope-ER membrane
   lignoceric acid [cell envelope] <=> lignoceric acid [endoplasmic reticulum membrane]

26. cerotic acid transport, cell envelope-ER membrane
   cerotic acid [cell envelope] <=> cerotic acid [endoplasmic reticulum membrane]

27. phosphatidate (1-16:0, 2-16:1) transport, cell envelope-ER membrane
   phosphatidate (1-16:0, 2-16:1) [cell envelope] <=> phosphatidate (1-16:0, 2-16:1) [endoplasmic reticulum membrane]

28. phosphatidate (1-16:1, 2-16:1) transport, cell envelope-ER membrane
   phosphatidate (1-16:1, 2-16:1) [cell envelope] <=> phosphatidate (1-16:1, 2-16:1) [endoplasmic reticulum membrane]

29. phosphatidate (1-18:0, 2-16:1) transport, cell envelope-ER membrane
   phosphatidate (1-18:0, 2-16:1) [cell envelope] <=> phosphatidate (1-18:0, 2-16:1) [endoplasmic reticulum membrane]

30. phosphatidate (1-18:1, 2-16:1) transport, cell envelope-ER membrane
   phosphatidate (1-18:1, 2-16:1) [cell envelope] <=> phosphatidate (1-18:1, 2-16:1) [endoplasmic reticulum membrane]

31. phosphatidate (1-16:0, 2-18:1) transport, cell envelope-ER membrane
   phosphatidate (1-16:0, 2-18:1) [cell envelope] <=> phosphatidate (1-16:0, 2-18:1) [endoplasmic reticulum membrane]

32. phosphatidate (1-16:1, 2-18:1) transport, cell envelope-ER membrane
   phosphatidate (1-16:1, 2-18:1) [cell envelope] <=> phosphatidate (1-16:1, 2-18:1) [endoplasmic reticulum membrane]

33. phosphatidate (1-18:0, 2-18:1) transport, cell envelope-ER membrane
   phosphatidate (1-18:0, 2-18:1) [cell envelope] <=> phosphatidate (1-18:0, 2-18:1) [endoplasmic reticulum membrane]

34. phosphatidate (1-18:1, 2-18:1) transport, cell envelope-ER membrane
   phosphatidate (1-18:1, 2-18:1) [cell envelope] <=> phosphatidate (1-18:1, 2-18:1) [endoplasmic reticulum membrane]

35. 1-phosphatidyl-1D-myo-inositol 4-phosphate (1-16:0, 2-16:1) transport, cell envelope-ER membrane
   1-phosphatidyl-1D-myo-inositol 4-phosphate (1-16:0, 2-16:1) [cell envelope] <=> 1-phosphatidyl-1D-myo-inositol 4-phosphate (1-16:0, 2-16:1) [endoplasmic reticulum membrane]

36. 1-phosphatidyl-1D-myo-inositol 4-phosphate (1-16:1, 2-16:1) transport, cell envelope-ER membrane
   1-phosphatidyl-1D-myo-inositol 4-phosphate (1-16:1, 2-16:1) [cell envelope] <=> 1-phosphatidyl-1D-myo-inositol 4-phosphate (1-16:1, 2-16:1) [endoplasmic reticulum membrane]

37. 1-phosphatidyl-1D-myo-inositol 4-phosphate (1-18:0, 2-16:1) transport, cell envelope-ER membrane
   1-phosphatidyl-1D-myo-inositol 4-phosphate (1-18:0, 2-16:1) [cell envelope] <=> 1-phosphatidyl-1D-myo-inositol 4-phosphate (1-18:0, 2-16:1) [endoplasmic reticulum membrane]

38. 1-phosphatidyl-1D-myo-inositol 4-phosphate (1-18:1, 2-16:1) transport, cell envelope-ER membrane
   1-phosphatidyl-1D-myo-inositol 4-phosphate (1-18:1, 2-16:1) [cell envelope] <=> 1-phosphatidyl-1D-myo-inositol 4-phosphate (1-18:1, 2-16:1) [endoplasmic reticulum membrane]

39. 1-phosphatidyl-1D-myo-inositol 4-phosphate (1-16:0, 2-18:1) transport, cell envelope-ER membrane
   1-phosphatidyl-1D-myo-inositol 4-phosphate (1-16:0, 2-18:1) [cell envelope] <=> 1-phosphatidyl-1D-myo-inositol 4-phosphate (1-16:0, 2-18:1) [endoplasmic reticulum membrane]

40. 1-phosphatidyl-1D-myo-inositol 4-phosphate (1-16:1, 2-18:1) transport, cell envelope-ER membrane
   1-phosphatidyl-1D-myo-inositol 4-phosphate (1-16:1, 2-18:1) [cell envelope] <=> 1-phosphatidyl-1D-myo-inositol 4-phosphate (1-16:1, 2-18:1) [endoplasmic reticulum membrane]

41. 1-phosphatidyl-1D-myo-inositol 4-phosphate (1-18:0, 2-18:1) transport, cell envelope-ER membrane
   1-phosphatidyl-1D-myo-inositol 4-phosphate (1-18:0, 2-18:1) [cell envelope] <=> 1-phosphatidyl-1D-myo-inositol 4-phosphate (1-18:0, 2-18:1) [endoplasmic reticulum membrane]

42. 1-phosphatidyl-1D-myo-inositol 4-phosphate (1-18:1, 2-18:1) transport, cell envelope-ER membrane
   1-phosphatidyl-1D-myo-inositol 4-phosphate (1-18:1, 2-18:1) [cell envelope] <=> 1-phosphatidyl-1D-myo-inositol 4-phosphate (1-18:1, 2-18:1) [endoplasmic reticulum membrane]

43. 1-phosphatidyl-1D-myo-inositol 4,5-bisphosphate (1-16:0, 2-16:1) transport, cell envelope-ER membrane
   1-phosphatidyl-1D-myo-inositol 4,5-bisphosphate (1-16:0, 2-16:1) [cell envelope] <=> 1-phosphatidyl-1D-myo-inositol 4,5-bisphosphate (1-16:0, 2-16:1) [endoplasmic reticulum membrane]

44. 1-phosphatidyl-1D-myo-inositol 4,5-bisphosphate (1-16:1, 2-16:1) transport, cell envelope-ER membrane
   1-phosphatidyl-1D-myo-inositol 4,5-bisphosphate (1-16:1, 2-16:1) [cell envelope] <=> 1-phosphatidyl-1D-myo-inositol 4,5-bisphosphate (1-16:1, 2-16:1) [endoplasmic reticulum membrane]

45. 1-phosphatidyl-1D-myo-inositol 4,5-bisphosphate (1-18:0, 2-16:1) transport, cell envelope-ER membrane
   1-phosphatidyl-1D-myo-inositol 4,5-bisphosphate (1-18:0, 2-16:1) [cell envelope] <=> 1-phosphatidyl-1D-myo-inositol 4,5-bisphosphate (1-18:0, 2-16:1) [endoplasmic reticulum membrane]

46. 1-phosphatidyl-1D-myo-inositol 4,5-bisphosphate (1-18:1, 2-16:1) transport, cell envelope-ER membrane
   1-phosphatidyl-1D-myo-inositol 4,5-bisphosphate (1-18:1, 2-16:1) [cell envelope] <=> 1-phosphatidyl-1D-myo-inositol 4,5-bisphosphate (1-18:1, 2-16:1) [endoplasmic reticulum membrane]

47. 1-phosphatidyl-1D-myo-inositol 4,5-bisphosphate (1-16:0, 2-18:1) transport, cell envelope-ER membrane
   1-phosphatidyl-1D-myo-inositol 4,5-bisphosphate (1-16:0, 2-18:1) [cell envelope] <=> 1-phosphatidyl-1D-myo-inositol 4,5-bisphosphate (1-16:0, 2-18:1) [endoplasmic reticulum membrane]

48. 1-phosphatidyl-1D-myo-inositol 4,5-bisphosphate (1-16:1, 2-18:1) transport, cell envelope-ER membrane
   1-phosphatidyl-1D-myo-inositol 4,5-bisphosphate (1-16:1, 2-18:1) [cell envelope] <=> 1-phosphatidyl-1D-myo-inositol 4,5-bisphosphate (1-16:1, 2-18:1) [endoplasmic reticulum membrane]

49. 1-phosphatidyl-1D-myo-inositol 4,5-bisphosphate (1-18:0, 2-18:1) transport, cell envelope-ER membrane
   1-phosphatidyl-1D-myo-inositol 4,5-bisphosphate (1-18:0, 2-18:1) [cell envelope] <=> 1-phosphatidyl-1D-myo-inositol 4,5-bisphosphate (1-18:0, 2-18:1) [endoplasmic reticulum membrane]

50. 1-phosphatidyl-1D-myo-inositol 4,5-bisphosphate (1-18:1, 2-18:1) transport, cell envelope-ER membrane
   1-phosphatidyl-1D-myo-inositol 4,5-bisphosphate (1-18:1, 2-18:1) [cell envelope] <=> 1-phosphatidyl-1D-myo-inositol 4,5-bisphosphate (1-18:1, 2-18:1) [endoplasmic reticulum membrane]

51. zymosteryl palmitoleate transport, ER membrane-cell envelope
   zymosteryl palmitoleate [endoplasmic reticulum membrane] <=> zymosteryl palmitoleate [cell envelope]

52. zymosteryl oleate transport, ER membrane-cell envelope
   zymosteryl oleate [endoplasmic reticulum membrane] <=> zymosteryl oleate [cell envelope]